# Metabolic pathways - Haloplanus rubicundus CBA1113 (part 2 of 5)
KEGG pathway haj01100
Organism: Haloplanus rubicundus CBA1113 (Prokaryotes > Archaea > Methanobacteriota > Haloplanus)
Projected from a reference pathway through KEGG orthologs, so not all of it need apply to this organism.

[Glycine cleavage system (module M00621, complete in this genome)]
4. From the substrate of step 2: Glycine + Tetrahydrofolate <=> Ammonia + 5,10-Methylenetetrahydrofolate. Glycine + Tetrahydrofolate + NAD+ <=> 5,10-Methylenetetrahydrofolate + Ammonia + CO2 + NADH + H+ (R01221, EC 1.4.1.27). Catalysed by glycine cleavage system P protein (glycine dehydrogenase) subunit 1: DU500_02435; glycine cleavage system P protein (glycine dehydrogenase) subunit 2: DU500_02430; dihydrolipoyl dehydrogenase: lpdA; glycine cleavage system T protein (aminomethyltransferase): DU500_00810, DU500_03440, gcvT; glycine cleavage system H protein: gcvH (DU500_16155).

[Leucine biosynthesis, 2-oxoisovalerate => 2-oxoisocaproate (module M00432, complete in this genome)]
1. 3-Methyl-2-oxobutanoic acid + Acetyl-CoA <=> alpha-Isopropylmalate. alpha-Isopropylmalate + CoA <=> Acetyl-CoA + 3-Methyl-2-oxobutanoic acid + H2O (R01213, EC 2.3.3.13). Catalysed by 2-isopropylmalate synthase: DU500_13670.
2. alpha-Isopropylmalate => (2R,3S)-3-Isopropylmalate. alpha-Isopropylmalate <=> 2-Isopropylmaleate + H2O (R03968, EC 4.2.1.33). Catalysed by 3-isopropylmalate/(R)-2-methylmalate dehydratase large subunit: leuC (DU500_13645); 3-isopropylmalate/(R)-2-methylmalate dehydratase small subunit: leuD (DU500_13640). Then: (2R,3S)-3-Isopropylmalate <=> 2-Isopropylmaleate + H2O (R04001, EC 4.2.1.33). Catalysed by 3-isopropylmalate/(R)-2-methylmalate dehydratase large subunit: leuC; 3-isopropylmalate/(R)-2-methylmalate dehydratase small subunit: leuD.
3. (2R,3S)-3-Isopropylmalate <=> 4-Methyl-2-oxopentanoate. (2R,3S)-3-Isopropylmalate + NAD+ <=> (2S)-2-Isopropyl-3-oxosuccinate + NADH + H+ (R04426, EC 1.1.1.85). Catalysed by 3-isopropylmalate dehydrogenase: DU500_13635. Then: 4-Methyl-2-oxopentanoate + CO2 <=> (2S)-2-Isopropyl-3-oxosuccinate (R01652). Non-enzymatic.

[UDP-GlcNAc biosynthesis, prokaryotes, Fru-6P => UDP-GlcNAc (module M00909, complete in this genome)]
1. D-Fructose 6-phosphate <=> D-Glucosamine 6-phosphate. L-Glutamine + D-Fructose 6-phosphate <=> L-Glutamate + D-Glucosamine 6-phosphate (R00768, EC 2.6.1.16). Catalysed by glutamine---fructose-6-phosphate transaminase (isomerizing): glmS (DU500_07475), glmS (DU500_15335).
2. D-Glucosamine 6-phosphate <=> alpha-D-Glucosamine 1-phosphate. alpha-D-Glucosamine 1-phosphate <=> D-Glucosamine 6-phosphate (R02060, EC 5.4.2.10). Catalysed by phosphoglucosamine mutase: glmM (DU500_07435).
3. alpha-D-Glucosamine 1-phosphate <=> N-Acetyl-alpha-D-glucosamine 1-phosphate. Acetyl-CoA + alpha-D-Glucosamine 1-phosphate <=> CoA + N-Acetyl-alpha-D-glucosamine 1-phosphate (R05332, EC 2.3.1.157). Catalysed by UDP-N-acetylglucosamine diphosphorylase / glucose-1-phosphate thymidylyltransferase / UDP-N-acetylgalactosamine diphosphorylase / glucosamine-1-phosphate N-acetyltransferase / galactosamine-1-phosphate N-acetyltransferase: DU500_07420, DU500_15345.
4. N-Acetyl-alpha-D-glucosamine 1-phosphate <=> UDP-N-acetyl-alpha-D-glucosamine. UTP + N-Acetyl-alpha-D-glucosamine 1-phosphate <=> Diphosphate + UDP-N-acetyl-alpha-D-glucosamine (R00416, EC 2.7.7.23). Catalysed by UDP-N-acetylglucosamine diphosphorylase / glucose-1-phosphate thymidylyltransferase / UDP-N-acetylgalactosamine diphosphorylase / glucosamine-1-phosphate N-acetyltransferase / galactosamine-1-phosphate N-acetyltransferase: DU500_07420, DU500_15345.

[C10-C20 isoprenoid biosynthesis, bacteria (module M00364, complete in this genome)]
1. Dimethylallyl diphosphate + Isopentenyl diphosphate <=> Geranyl diphosphate. Dimethylallyl diphosphate + Isopentenyl diphosphate <=> Diphosphate + Geranyl diphosphate (R01658, EC 2.5.1.1). Catalysed by geranylgeranyl diphosphate synthase, type I: DU500_05530, DU500_09980.
2. Geranyl diphosphate + Isopentenyl diphosphate <=> trans,trans-Farnesyl diphosphate. Geranyl diphosphate + Isopentenyl diphosphate <=> Diphosphate + trans,trans-Farnesyl diphosphate (R02003, EC 2.5.1.10). Catalysed by geranylgeranyl diphosphate synthase, type I: DU500_05530, DU500_09980.
3. trans,trans-Farnesyl diphosphate + Isopentenyl diphosphate <=> Geranylgeranyl diphosphate. trans,trans-Farnesyl diphosphate + Isopentenyl diphosphate <=> Diphosphate + Geranylgeranyl diphosphate (R02061, EC 2.5.1.29). Catalysed by geranylgeranyl diphosphate synthase, type I: DU500_05530, DU500_09980.

[Proline biosynthesis, glutamate => proline (module M00015, complete in this genome)]
1. L-Glutamate <=> L-Glutamyl 5-phosphate. ATP + L-Glutamate <=> ADP + L-Glutamyl 5-phosphate (R00239, EC 2.7.2.11). Catalysed by glutamate 5-kinase: proB (DU500_11570).
2. L-Glutamyl 5-phosphate <=> L-Glutamate 5-semialdehyde. L-Glutamate 5-semialdehyde + Orthophosphate + NADP+ <=> L-Glutamyl 5-phosphate + NADPH + H+ (R03313, EC 1.2.1.41). Catalysed by glutamate-5-semialdehyde dehydrogenase: DU500_11565.
3. L-Glutamate 5-semialdehyde <=> (S)-1-Pyrroline-5-carboxylate. L-Glutamate 5-semialdehyde <=> (S)-1-Pyrroline-5-carboxylate + H2O (R03314). Non-enzymatic.
4. (S)-1-Pyrroline-5-carboxylate <=> L-Proline. L-Proline + NADP+ <=> (S)-1-Pyrroline-5-carboxylate + NADPH + H+ (R01251, EC 1.5.1.2). Catalysed by pyrroline-5-carboxylate reductase: proC (DU500_11575).

[Pyruvate oxidation, pyruvate => acetyl-CoA (module M00307, complete in this genome)]
1. Pyruvate + Thiamin diphosphate => 2-(alpha-Hydroxyethyl)thiamine diphosphate. Pyruvate + Thiamin diphosphate <=> 2-(alpha-Hydroxyethyl)thiamine diphosphate + CO2 (R00014, EC 1.2.4.1, 2.2.1.6). Catalysed by pyruvate dehydrogenase E1 component subunit alpha: pdhA (DU500_02500), pdhA (DU500_09610); pyruvate dehydrogenase E1 component subunit beta: DU500_02495; acetolactate synthase I/II/III large subunit: DU500_01500, DU500_05310, ilvB; acetolactate synthase I/III small subunit: DU500_13660.
2. 2-(alpha-Hydroxyethyl)thiamine diphosphate + Enzyme N6-(lipoyl)lysine <=> [Dihydrolipoyllysine-residue acetyltransferase] S-acetyldihydrolipoyllysine + Thiamin diphosphate (R03270, EC 1.2.4.1). Catalysed by pyruvate dehydrogenase E1 component subunit alpha: pdhA; pyruvate dehydrogenase E1 component subunit beta: DU500_02495.
3. [Dihydrolipoyllysine-residue acetyltransferase] S-acetyldihydrolipoyllysine => Acetyl-CoA + Enzyme N6-(dihydrolipoyl)lysine. Acetyl-CoA + Enzyme N6-(dihydrolipoyl)lysine <=> CoA + [Dihydrolipoyllysine-residue acetyltransferase] S-acetyldihydrolipoyllysine (R02569, EC 2.3.1.12). Catalysed by pyruvate dehydrogenase E2 component (dihydrolipoyllysine-residue acetyltransferase): DU500_02490.
Alternative to steps 1-3: Pyruvate <=> Acetyl-CoA. Pyruvate + CoA + NAD+ <=> Acetyl-CoA + CO2 + NADH + H+ (R00209, EC 1.2.1.104). Catalysed by pyruvate dehydrogenase E1 component subunit alpha: pdhA; pyruvate dehydrogenase E1 component subunit beta: DU500_02495; dihydrolipoyl dehydrogenase: lpdA; pyruvate dehydrogenase E2 component (dihydrolipoyllysine-residue acetyltransferase): DU500_02490. Alternatively: 2 Reduced ferredoxin + Acetyl-CoA + CO2 + 2 H+ <=> 2 Oxidized ferredoxin + Pyruvate + CoA (R01196, EC 1.2.7.1, 1.2.7.11). Catalysed by pyruvate ferredoxin oxidoreductase alpha subunit: DU500_09330; pyruvate ferredoxin oxidoreductase beta subunit: DU500_09325; 2-oxoglutarate/2-oxoacid ferredoxin oxidoreductase subunit alpha: DU500_09840; 2-oxoglutarate/2-oxoacid ferredoxin oxidoreductase subunit beta: DU500_09835.
4. Enzyme N6-(dihydrolipoyl)lysine <=> Enzyme N6-(lipoyl)lysine. Reaction R07618 (lpdA), as in step 6 of module M00009.

[Arginine biosynthesis, ornithine => arginine (module M00844, complete in this genome)]
1. Carbamoyl phosphate + L-Ornithine <=> L-Citrulline. Carbamoyl phosphate + L-Ornithine <=> Orthophosphate + L-Citrulline (R01398, EC 2.1.3.3). Catalysed by ornithine carbamoyltransferase: argF (DU500_03500).
2. L-Citrulline + L-Aspartate <=> N-(L-Arginino)succinate. ATP + L-Citrulline + L-Aspartate <=> AMP + Diphosphate + N-(L-Arginino)succinate (R01954, EC 6.3.4.5). Catalysed by argininosuccinate synthase: DU500_03530.
3. N-(L-Arginino)succinate <=> L-Arginine + Fumarate. N-(L-Arginino)succinate <=> Fumarate + L-Arginine (R01086, EC 4.3.2.1). Catalysed by argininosuccinate lyase: argH (DU500_11500).

[Cysteine biosynthesis, serine => cysteine (module M00021, complete in this genome)]
1. L-Serine <=> O-Acetyl-L-serine. L-Serine + Acetyl-CoA <=> O-Acetyl-L-serine + CoA (R00586, EC 2.3.1.30). Catalysed by serine O-acetyltransferase: DU500_02370.
2. O-Acetyl-L-serine + Hydrogen sulfide <=> L-Cysteine. O-Acetyl-L-serine + Hydrogen sulfide <=> L-Cysteine + Acetate (R00897, EC 2.5.1.47). Catalysed by cysteine synthase: cysK (DU500_03605), DU500_10340.

[UDP-ManNAcA biosynthesis, UDP-GlcNAc => UDP-ManNAcA (module M01014, complete in this genome)]
1. UDP-N-acetyl-alpha-D-glucosamine <=> UDP-N-acetyl-D-mannosamine (R00420, EC 5.1.3.14). Catalysed by UDP-N-acetylglucosamine 2-epimerase (non-hydrolysing): DU500_07490.
2. UDP-N-acetyl-D-mannosamine <=> UDP-N-acetyl-D-mannosaminouronate. UDP-N-acetyl-D-mannosamine + 2 NAD+ + H2O <=> UDP-N-acetyl-D-mannosaminouronate + 2 NADH + 2 H+ (R03317, EC 1.1.1.336). Catalysed by UDP-N-acetyl-D-mannosaminuronic acid dehydrogenase: DU500_07495.

[Reductive citrate cycle (Arnon-Buchanan cycle) (module M00173, partly present)]
1. Acetyl-CoA <=> Pyruvate. Reaction R01196 (DU500_09330, DU500_09325, DU500_09840, DU500_09835), as in the alternative to steps 1-3 of module M00307.
2. Pyruvate <=> Phosphoenolpyruvate. ATP + Pyruvate + H2O <=> AMP + Phosphoenolpyruvate + Orthophosphate (R00199, EC 2.7.9.2). Catalysed by pyruvate, water dikinase: DU500_03130, DU500_06645.
3. Phosphoenolpyruvate <=> Oxaloacetate. Orthophosphate + Oxaloacetate <=> H2O + Phosphoenolpyruvate + CO2 (R00345, EC 4.1.1.31). Catalysed by phosphoenolpyruvate carboxylase: DU500_01395.
4. Oxaloacetate <=> (S)-Malate. Reaction R00342 (DU500_02885), as in step 10 of module M00009.
5. (S)-Malate <=> Fumarate. Reaction R01082 (DU500_15630), as in step 9 of module M00009.
6. Fumarate <=> Succinate. Reaction R02164 (DU500_05885, DU500_16425, DU500_16420, sdhC, DU500_16415), as in step 8 of module M00009.
7. Succinate <=> Succinyl-CoA. Reaction R00405 (DU500_13420, DU500_13425), as in step 7 of module M00009.
8. Succinyl-CoA <=> 2-Oxoglutarate. Reaction R01197 (DU500_09840, DU500_09835), as in the alternative to steps 4-5 of module M00009.
9. 2-Oxoglutarate <=> Isocitrate. Reaction R00267 (icd), as in step 3 of module M00009.
10. Isocitrate <=> cis-Aconitate. Reaction R01900 (DU500_04570, DU500_04630), as in step 2 of module M00009.
11. cis-Aconitate <=> Citrate. Reaction R01325 (DU500_04570, DU500_04630), as in step 2 of module M00009.
12. Citrate <=> (3S)-Citryl-CoA. Reaction R01322. No gene is listed for this step.
13. (3S)-Citryl-CoA <=> Oxaloacetate + Acetyl-CoA. Reaction R00354. No gene is listed for this step.

[Glycolysis (Embden-Meyerhof pathway), glucose => pyruvate (module M00001, partly present)]
1. alpha-D-Glucose <=> alpha-D-Glucose 6-phosphate. ATP + alpha-D-Glucose <=> ADP + alpha-D-Glucose 6-phosphate (R01786, EC 2.7.1.2). Catalysed by glucokinase: DU500_01095.
2. alpha-D-Glucose 6-phosphate <=> D-Fructose 6-phosphate (R13199, EC 5.3.1.9). Catalysed by glucose-6-phosphate isomerase: DU500_05680.
3. D-Fructose 6-phosphate <=> D-Fructose 1,6-bisphosphate. Reaction R00756 or R05805. No gene is listed for this step.
4. D-Fructose 1,6-bisphosphate <=> Glycerone phosphate + D-Glyceraldehyde 3-phosphate (R01068, EC 4.1.2.13). Catalysed by fructose-bisphosphate aldolase, class I: DU500_12945; fructose-bisphosphate aldolase / 2-amino-3,7-dideoxy-D-threo-hept-6-ulosonate synthase: DU500_08665.
5. Glycerone phosphate <=> D-Glyceraldehyde 3-phosphate. Reaction R01015 (tpiA), as in step 1 of module M00002.
6. D-Glyceraldehyde 3-phosphate <=> 3-Phospho-D-glyceroyl phosphate. Reaction R01061 (DU500_01365, DU500_03125), as in step 2 of module M00002. Alternatively: Reaction R01063 (DU500_01365, DU500_03125), as in step 2 of module M00002.
7. 3-Phospho-D-glyceroyl phosphate <=> 3-Phospho-D-glycerate. Reaction R01512 (DU500_01375), as in step 3 of module M00002.
8. 3-Phospho-D-glycerate <=> 2-Phospho-D-glycerate. Reaction R01518 (DU500_16375, DU500_02640), as in step 4 of module M00002.
9. 2-Phospho-D-glycerate <=> Phosphoenolpyruvate. Reaction R00658 (DU500_02615, DU500_06555, DU500_13255), as in step 5 of module M00002.
10. Phosphoenolpyruvate <=> Pyruvate. Reaction R00200 (pyk), as in step 6 of module M00002.

[Histidine biosynthesis, PRPP => histidine (module M00026, partly present)]
1. 5-Phospho-alpha-D-ribose 1-diphosphate <=> 1-(5-Phospho-D-ribosyl)-ATP. 1-(5-Phospho-D-ribosyl)-ATP + Diphosphate <=> ATP + 5-Phospho-alpha-D-ribose 1-diphosphate (R01071, EC 2.4.2.17). Catalysed by ATP phosphoribosyltransferase: DU500_01700.
2. 1-(5-Phospho-D-ribosyl)-ATP <=> Phosphoribosyl-AMP. 1-(5-Phospho-D-ribosyl)-ATP + H2O <=> Phosphoribosyl-AMP + Diphosphate (R04035, EC 3.6.1.31). Catalysed by phosphoribosyl-ATP pyrophosphohydrolase: hisE (DU500_05480).
3. Phosphoribosyl-AMP <=> 5-(5-Phospho-D-ribosylaminoformimino)-1-(5-phosphoribosyl)-imidazole-4-carboxamide. Phosphoribosyl-AMP + H2O <=> 5-(5-Phospho-D-ribosylaminoformimino)-1-(5-phosphoribosyl)-imidazole-4-carboxamide (R04037, EC 3.5.4.19). Catalysed by phosphoribosyl-AMP cyclohydrolase: DU500_02390.
4. 5-(5-Phospho-D-ribosylaminoformimino)-1-(5-phosphoribosyl)-imidazole-4-carboxamide <=> N-(5'-Phospho-D-1'-ribulosylformimino)-5-amino-1-(5''-phospho-D-ribosyl)-4-imidazolecarboxamide (R04640, EC 5.3.1.16). Catalysed by phosphoribosylformimino-5-aminoimidazole carboxamide ribotide isomerase: DU500_02375.
5. N-(5'-Phospho-D-1'-ribulosylformimino)-5-amino-1-(5''-phospho-D-ribosyl)-4-imidazolecarboxamide <=> D-erythro-1-(Imidazol-4-yl)glycerol 3-phosphate. N-(5'-Phospho-D-1'-ribulosylformimino)-5-amino-1-(5''-phospho-D-ribosyl)-4-imidazolecarboxamide + L-Glutamine <=> D-erythro-1-(Imidazol-4-yl)glycerol 3-phosphate + 1-(5'-Phosphoribosyl)-5-amino-4-imidazolecarboxamide + L-Glutamate (R04558, EC 4.3.2.10). Catalysed by imidazole glycerol-phosphate synthase subunit HisF: DU500_12005; imidazole glycerol-phosphate synthase subunit HisH: DU500_06775.
6. D-erythro-1-(Imidazol-4-yl)glycerol 3-phosphate <=> 3-(Imidazol-4-yl)-2-oxopropyl phosphate. D-erythro-1-(Imidazol-4-yl)glycerol 3-phosphate <=> 3-(Imidazol-4-yl)-2-oxopropyl phosphate + H2O (R03457, EC 4.2.1.19). Catalysed by imidazoleglycerol-phosphate dehydratase: DU500_02365.
7. 3-(Imidazol-4-yl)-2-oxopropyl phosphate <=> L-Histidinol phosphate. L-Histidinol phosphate + 2-Oxoglutarate <=> 3-(Imidazol-4-yl)-2-oxopropyl phosphate + L-Glutamate (R03243, EC 2.6.1.9). Catalysed by histidinol-phosphate aminotransferase: DU500_09280.
8. L-Histidinol phosphate <=> L-Histidinol. Reaction R03013. No gene is listed for this step.
9. L-Histidinol <=> L-Histidinal. L-Histidinol + NAD+ <=> L-Histidinal + NADH + H+ (R03012, EC 1.1.1.23). Catalysed by histidinol dehydrogenase: hisD (DU500_10015).
10. L-Histidinal <=> L-Histidine. L-Histidinal + H2O + NAD+ <=> L-Histidine + NADH + H+ (R01163, EC 1.1.1.23). Catalysed by histidinol dehydrogenase: hisD.

[Lysine biosynthesis, succinyl-DAP pathway, aspartate => lysine (module M00016, partly present)]
1. L-Aspartate <=> 4-Phospho-L-aspartate. Reaction R00480 (DU500_03325), as in step 1 of module M00018.
2. 4-Phospho-L-aspartate <=> L-Aspartate 4-semialdehyde. Reaction R02291 (asd), as in step 2 of module M00018.
3. L-Aspartate 4-semialdehyde <=> (2S,4S)-4-Hydroxy-2,3,4,5-tetrahydrodipicolinate. L-Aspartate 4-semialdehyde + Pyruvate <=> (2S,4S)-4-Hydroxy-2,3,4,5-tetrahydrodipicolinate + H2O (R10147, EC 4.3.3.7). Catalysed by 4-hydroxy-tetrahydrodipicolinate synthase: DU500_12040, DU500_16935.
4. (2S,4S)-4-Hydroxy-2,3,4,5-tetrahydrodipicolinate <=> 2,3,4,5-Tetrahydrodipicolinate. 2,3,4,5-Tetrahydrodipicolinate + NAD+ + H2O <=> (2S,4S)-4-Hydroxy-2,3,4,5-tetrahydrodipicolinate + NADH + H+ (R04198, EC 1.17.1.8). Catalysed by 4-hydroxy-tetrahydrodipicolinate reductase: dapB (DU500_12045). Alternatively: 2,3,4,5-Tetrahydrodipicolinate + NADP+ + H2O <=> (2S,4S)-4-Hydroxy-2,3,4,5-tetrahydrodipicolinate + NADPH + H+ (R04199, EC 1.17.1.8). Catalysed by 4-hydroxy-tetrahydrodipicolinate reductase: dapB.
5. 2,3,4,5-Tetrahydrodipicolinate <=> N-Succinyl-2-L-amino-6-oxoheptanedioate. Succinyl-CoA + 2,3,4,5-Tetrahydrodipicolinate + H2O <=> CoA + N-Succinyl-2-L-amino-6-oxoheptanedioate (R04365, EC 2.3.1.117). Catalysed by 2,3,4,5-tetrahydropyridine-2,6-dicarboxylate N-succinyltransferase: DU500_12050.
6. N-Succinyl-2-L-amino-6-oxoheptanedioate <=> N-Succinyl-LL-2,6-diaminoheptanedioate. Reaction R04475. No gene is listed for this step.
7. N-Succinyl-LL-2,6-diaminoheptanedioate <=> LL-2,6-Diaminoheptanedioate. N-Succinyl-LL-2,6-diaminoheptanedioate + H2O <=> Succinate + LL-2,6-Diaminoheptanedioate (R02734, EC 3.5.1.18). Catalysed by succinyl-diaminopimelate desuccinylase: DU500_07930, DU500_07935, DU500_12065, DU500_12660.
8. LL-2,6-Diaminoheptanedioate <=> meso-2,6-Diaminoheptanedioate (R02735, EC 5.1.1.7). Catalysed by diaminopimelate epimerase: dapF (DU500_12060).
9. meso-2,6-Diaminoheptanedioate <=> L-Lysine. meso-2,6-Diaminoheptanedioate <=> L-Lysine + CO2 (R00451, EC 4.1.1.20). Catalysed by diaminopimelate decarboxylase: lysA (DU500_12055).

[Heme biosynthesis, plants and bacteria, glutamate => heme (module M00121, partly present)]
1. L-Glutamate <=> L-Glutamyl-tRNA(Glu). tRNA(Glu) + L-Glutamate + ATP <=> L-Glutamyl-tRNA(Glu) + Diphosphate + AMP (R05578, EC 6.1.1.17). Catalysed by glutamyl-tRNA synthetase: DU500_10110.
2. L-Glutamyl-tRNA(Glu) <=> (S)-4-Amino-5-oxopentanoate. L-Glutamyl-tRNA(Glu) + NADPH + H+ <=> (S)-4-Amino-5-oxopentanoate + tRNA(Glu) + NADP+ (R04109, EC 1.2.1.70). Catalysed by glutamyl-tRNA reductase: DU500_00155.
3. (S)-4-Amino-5-oxopentanoate <=> 5-Aminolevulinate. 5-Aminolevulinate <=> (S)-4-Amino-5-oxopentanoate (R02272, EC 5.4.3.8). Catalysed by glutamate-1-semialdehyde 2,1-aminomutase: DU500_03625.
4. 5-Aminolevulinate <=> Porphobilinogen. 2 5-Aminolevulinate <=> Porphobilinogen + 2 H2O (R00036, EC 4.2.1.24). Catalysed by porphobilinogen synthase: DU500_03635.
5. Porphobilinogen <=> Hydroxymethylbilane. 4 Porphobilinogen + H2O <=> Hydroxymethylbilane + 4 Ammonia (R00084, EC 2.5.1.61). Catalysed by hydroxymethylbilane synthase: DU500_03620.
6. Hydroxymethylbilane <=> Uroporphyrinogen III. Hydroxymethylbilane <=> Uroporphyrinogen III + H2O (R03165, EC 4.2.1.75). Catalysed by uroporphyrinogen-III synthase: DU500_03615.
7. Uroporphyrinogen III <=> Coproporphyrinogen III. Uroporphyrinogen III <=> Coproporphyrinogen III + 4 CO2 (R03197, EC 4.1.1.37). Catalysed by uroporphyrinogen decarboxylase: hemE (DU500_04280).
8. Coproporphyrinogen III <=> Protoporphyrinogen IX. Reaction R03220 or R06895. No gene is listed for this step.
9. Protoporphyrinogen IX <=> Protoporphyrin. Protoporphyrinogen IX + 3 Oxygen <=> Protoporphyrin + 3 Hydrogen peroxide (R03222, EC 1.3.3.4). Catalysed by protoporphyrinogen/coproporphyrinogen III oxidase: hemG (DU500_04275).
10. Protoporphyrin <=> Heme. Protoporphyrin + Fe2+ <=> Heme + 2 H+ (R00310, EC 4.98.1.1). Catalysed by protoporphyrin/coproporphyrin ferrochelatase: hemH (DU500_04270).

[Heme biosynthesis, bacteria, glutamyl-tRNA => coproporphyrin III => heme (module M00926, partly present)]
1. L-Glutamyl-tRNA(Glu) <=> (S)-4-Amino-5-oxopentanoate. Reaction R04109 (DU500_00155), as in step 2 of module M00121.
2. (S)-4-Amino-5-oxopentanoate <=> 5-Aminolevulinate. Reaction R02272 (DU500_03625), as in step 3 of module M00121.
3. 5-Aminolevulinate <=> Porphobilinogen. Reaction R00036 (DU500_03635), as in step 4 of module M00121.
4. Porphobilinogen <=> Hydroxymethylbilane. Reaction R00084 (DU500_03620), as in step 5 of module M00121.
5. Hydroxymethylbilane <=> Uroporphyrinogen III. Reaction R03165 (DU500_03615), as in step 6 of module M00121.
6. Uroporphyrinogen III <=> Coproporphyrinogen III. Reaction R03197 (hemE), as in step 7 of module M00121.
7. Coproporphyrinogen III <=> Coproporphyrin III. Coproporphyrinogen III + 3 Oxygen <=> Coproporphyrin III + 3 Hydrogen peroxide (R04178, EC 1.3.3.15). Catalysed by protoporphyrinogen/coproporphyrinogen III oxidase: hemG.
8. Coproporphyrin III <=> Fe-coproporphyrin III. Fe-coproporphyrin III + 2 H+ <=> Coproporphyrin III + Fe2+ (R11329, EC 4.99.1.9). Catalysed by protoporphyrin/coproporphyrin ferrochelatase: hemH.
9. Fe-coproporphyrin III <=> Heme. Fe-coproporphyrin III + 2 Hydrogen peroxide <=> Heme + 2 CO2 + 4 H2O (R11522, EC 1.3.98.5). Catalysed by hydrogen peroxide-dependent heme synthase: DU500_04070.

[Methionine biosynthesis, aspartate => homoserine => methionine (module M00017, partly present)]
1. L-Aspartate <=> 4-Phospho-L-aspartate. Reaction R00480 (DU500_03325), as in step 1 of module M00018.
2. 4-Phospho-L-aspartate <=> L-Aspartate 4-semialdehyde. Reaction R02291 (asd), as in step 2 of module M00018.
3. L-Aspartate 4-semialdehyde <=> L-Homoserine. Reaction R01773 (DU500_01180), as in step 3 of module M00018. Alternatively: Reaction R01775 (DU500_01180), as in step 3 of module M00018.
4. L-Homoserine <=> O-Succinyl-L-homoserine. Succinyl-CoA + L-Homoserine <=> CoA + O-Succinyl-L-homoserine (R01777, EC 2.3.1.46). Catalysed by homoserine O-acetyltransferase/O-succinyltransferase: metX (DU500_02930), DU500_03495.
5. O-Succinyl-L-homoserine <=> L-Cystathionine. Reaction R03260. No gene is listed for this step.
6. From the product of step 3: L-Homoserine <=> O-Phospho-L-homoserine. Reaction R01771 (DU500_00125), as in step 4 of module M00018.
7. O-Phospho-L-homoserine <=> L-Cystathionine. Reaction R13363. No gene is listed for this step.
8. L-Cystathionine <=> L-Homocysteine. Reaction R01286. No gene is listed for this step.
9. L-Homocysteine <=> L-Methionine. 5-Methyltetrahydropteroyltri-L-glutamate + L-Homocysteine <=> Tetrahydropteroyltri-L-glutamate + L-Methionine (R04405, EC 2.1.1.14). Catalysed by 5-methyltetrahydropteroyltriglutamate--homocysteine methyltransferase: DU500_10215, DU500_10220.

[Siroheme biosynthesis, glutamyl-tRNA => siroheme (module M00846, partly present)]
1. L-Glutamyl-tRNA(Glu) <=> (S)-4-Amino-5-oxopentanoate. Reaction R04109 (DU500_00155), as in step 2 of module M00121.
2. (S)-4-Amino-5-oxopentanoate <=> 5-Aminolevulinate. Reaction R02272 (DU500_03625), as in step 3 of module M00121.
3. 5-Aminolevulinate <=> Porphobilinogen. Reaction R00036 (DU500_03635), as in step 4 of module M00121.
4. Porphobilinogen <=> Hydroxymethylbilane. Reaction R00084 (DU500_03620), as in step 5 of module M00121.
5. Hydroxymethylbilane <=> Uroporphyrinogen III. Reaction R03165 (DU500_03615), as in step 6 of module M00121.
6. Uroporphyrinogen III <=> Precorrin 2. 2 S-Adenosyl-L-methionine + Uroporphyrinogen III <=> 2 S-Adenosyl-L-homocysteine + Precorrin 2 (R03194, EC 2.1.1.107). Catalysed by uroporphyrin-III C-methyltransferase: cobA (DU500_03050).
7. Precorrin 2 <=> Sirohydrochlorin. Precorrin 2 + NAD+ <=> Sirohydrochlorin + NADH + H+ (R03947, EC 1.3.1.76). Catalysed by precorrin-2 dehydrogenase: DU500_03035.
8. Sirohydrochlorin <=> Siroheme. Reaction R02864. No gene is listed for this step.

[Formaldehyde assimilation, serine pathway (module M00346, partly present)]
1. Glycine <=> L-Serine. Reaction R00945 (DU500_02420, DU500_16020), as in step 1 of module M00140.
2. L-Serine <=> Hydroxypyruvate. L-Serine + Glyoxylate <=> Hydroxypyruvate + Glycine (R00588, EC 2.6.1.45). Catalysed by alanine-glyoxylate transaminase / serine-glyoxylate transaminase / serine-pyruvate transaminase: DU500_09210.
3. Hydroxypyruvate <=> D-Glycerate. Reaction R01388. No gene is listed for this step.
4. D-Glycerate <=> 2-Phospho-D-glycerate. D-Glycerate + ATP <=> 2-Phospho-D-glycerate + ADP (R08572, EC 2.7.1.165). Catalysed by glycerate 2-kinase: DU500_02620, DU500_15260.
5. 2-Phospho-D-glycerate <=> Phosphoenolpyruvate. Reaction R00658 (DU500_02615, DU500_06555, DU500_13255), as in step 5 of module M00002.
6. Phosphoenolpyruvate <=> Oxaloacetate. Reaction R00345 (DU500_01395), as in step 3 of module M00173.
7. Oxaloacetate <=> (S)-Malate. Reaction R00342 (DU500_02885), as in step 10 of module M00009.
8. (S)-Malate <=> L-Malyl-CoA. Reaction R01256. No gene is listed for this step.
9. L-Malyl-CoA <=> Glyoxylate. Reaction R00473. No gene is listed for this step.
10. Glyoxylate <=> Glycine. Reaction R00588 (DU500_09210), as in step 2 of module M00346.

[Menaquinone biosynthesis, chorismate (+ polyprenyl-PP) => menaquinol (module M00116, partly present)]
1. Chorismate <=> Isochorismate (R01717, EC 5.4.4.2). Catalysed by menaquinone-specific isochorismate synthase: DU500_12865.
2. Isochorismate <=> 2-Succinyl-5-enolpyruvyl-6-hydroxy-3-cyclohexene-1-carboxylate. Isochorismate + 2-Oxoglutarate <=> 2-Succinyl-5-enolpyruvyl-6-hydroxy-3-cyclohexene-1-carboxylate + CO2 (R08165, EC 2.2.1.9). Catalysed by 2-succinyl-5-enolpyruvyl-6-hydroxy-3-cyclohexene-1-carboxylate synthase: DU500_12870.
3. 2-Succinyl-5-enolpyruvyl-6-hydroxy-3-cyclohexene-1-carboxylate <=> (1R,6R)-6-Hydroxy-2-succinylcyclohexa-2,4-diene-1-carboxylate. Reaction R08166. No gene is listed for this step.
4. (1R,6R)-6-Hydroxy-2-succinylcyclohexa-2,4-diene-1-carboxylate <=> 2-Succinylbenzoate. 2-Succinylbenzoate + H2O <=> (1R,6R)-6-Hydroxy-2-succinylcyclohexa-2,4-diene-1-carboxylate (R04031, EC 4.2.1.113). Catalysed by o-succinylbenzoate synthase: DU500_12900.
5. 2-Succinylbenzoate <=> 2-Succinylbenzoyl-CoA. ATP + 2-Succinylbenzoate + CoA <=> AMP + Diphosphate + 2-Succinylbenzoyl-CoA (R04030, EC 6.2.1.26). Catalysed by o-succinylbenzoate---CoA ligase: menE (DU500_13740).
6. 2-Succinylbenzoyl-CoA <=> 1,4-Dihydroxy-2-naphthoyl-CoA. 2-Succinylbenzoyl-CoA <=> 1,4-Dihydroxy-2-naphthoyl-CoA + H2O (R07263, EC 4.1.3.36). Catalysed by naphthoate synthase: DU500_12880.
7. 1,4-Dihydroxy-2-naphthoyl-CoA <=> 1,4-Dihydroxy-2-naphthoate. Reaction R07262. No gene is listed for this step.
8. 1,4-Dihydroxy-2-naphthoate + all-trans-Polyprenyl diphosphate <=> Demethylmenaquinol. all-trans-Polyprenyl diphosphate + 1,4-Dihydroxy-2-naphthoate <=> Demethylmenaquinol + Diphosphate + CO2 (R10757, EC 2.5.1.74). Catalysed by 1,4-dihydroxy-2-naphthoate polyprenyltransferase: DU500_12895.
9. Demethylmenaquinol <=> Menaquinol. Reaction R09736. No gene is listed for this step.

[Cobalamin biosynthesis, cobyrinate a,c-diamide => cobalamin (module M00122, partly present)]
1. Cob(II)yrinate a,c diamide <=> Adenosyl cobyrinate a,c diamide. 2 ATP + 2 Cob(II)yrinate a,c diamide + [Reduced NADPH---hemoprotein reductase] <=> 2 Triphosphate + 2 Adenosyl cobyrinate a,c diamide + [Oxidized NADPH---hemoprotein reductase] (R12184, EC 2.5.1.17). Catalysed by cob(I)alamin adenosyltransferase: DU500_16145; cob(I)alamin adenosyltransferase: DU500_06220.
2. Adenosyl cobyrinate a,c diamide <=> Adenosyl cobyrinate hexaamide. Adenosyl cobyrinate a,c diamide + 4 L-Glutamine + 4 ATP + 4 H2O <=> Adenosyl cobyrinate hexaamide + 4 L-Glutamate + 4 Orthophosphate + 4 ADP (R05225, EC 6.3.5.10). Catalysed by adenosylcobyric acid synthase: DU500_11335.
3. Adenosyl cobyrinate hexaamide <=> Adenosyl cobinamide. ATP + Adenosyl cobyrinate hexaamide + (R)-1-Aminopropan-2-ol <=> ADP + Orthophosphate + Adenosyl cobinamide (R07302, EC 6.3.1.10). Catalysed by adenosylcobinamide-phosphate synthase: DU500_06250.
4. Adenosyl cobinamide <=> Adenosyl cobinamide phosphate. Reaction R05221 or R06558. No gene is listed for this step.
Alternative to steps 3-4: Adenosyl cobyrinate hexaamide <=> Adenosyl cobinamide phosphate. Adenosyl cobyrinate hexaamide + D-1-Aminopropan-2-ol O-phosphate + ATP <=> Adenosyl cobinamide phosphate + ADP + Orthophosphate (R06529, EC 6.3.1.10). Catalysed by adenosylcobinamide-phosphate synthase: DU500_06250.
5. Adenosyl cobinamide phosphate <=> Adenosine-GDP-cobinamide. Adenosyl cobinamide phosphate + GTP <=> Adenosine-GDP-cobinamide + Diphosphate (R05222, EC 2.7.7.62). Catalysed by adenosylcobinamide-phosphate guanylyltransferase: DU500_06240.
6. New starting compound: Dimethylbenzimidazole <=> N1-(5-Phospho-alpha-D-ribosyl)-5,6-dimethylbenzimidazole. Reaction R04148. No gene is listed for this step.
7. N1-(5-Phospho-alpha-D-ribosyl)-5,6-dimethylbenzimidazole <=> alpha-Ribazole. Reaction R04594. No gene is listed for this step.
8. Adenosine-GDP-cobinamide + alpha-Ribazole <=> Cobamide coenzyme. Cobamide coenzyme + GMP <=> Adenosine-GDP-cobinamide + alpha-Ribazole (R05223, EC 2.7.8.26). Catalysed by adenosylcobinamide-GDP ribazoletransferase: cobS (DU500_06245).

[Methylcitrate cycle (module M00982, partly present)]
1. Oxaloacetate + Propanoyl-CoA <=> 2-Methylcitrate. 2-Methylcitrate + CoA <=> Propanoyl-CoA + Oxaloacetate + H2O (R00931, EC 2.3.3.5). Catalysed by 2-methylcitrate synthase: DU500_06685.
2. 2-Methylcitrate <=> 2-Methyl-trans-aconitate. Reaction R11263. No gene is listed for this step.
3. 2-Methyl-trans-aconitate <=> (Z)-But-2-ene-1,2,3-tricarboxylate. Reaction R11264. No gene is listed for this step.
4. (Z)-But-2-ene-1,2,3-tricarboxylate <=> (2S,3R)-3-Hydroxybutane-1,2,3-tricarboxylate. (2S,3R)-3-Hydroxybutane-1,2,3-tricarboxylate <=> (Z)-But-2-ene-1,2,3-tricarboxylate + H2O (R04425, EC 4.2.1.99). Catalysed by aconitate hydratase A / 2-methylisocitrate dehydratase: DU500_04630.
5. (2S,3R)-3-Hydroxybutane-1,2,3-tricarboxylate <=> Succinate. (2S,3R)-3-Hydroxybutane-1,2,3-tricarboxylate <=> Pyruvate + Succinate (R00409, EC 4.1.3.30). Catalysed by isocitrate/methylisocitrate lyase: DU500_05000.
6. Succinate <=> Fumarate. Reaction R02164 (DU500_05885, DU500_16425, DU500_16420, sdhC, DU500_16415), as in step 8 of module M00009.
7. Fumarate <=> (S)-Malate. Reaction R01082 (DU500_15630), as in step 9 of module M00009.
8. (S)-Malate <=> Oxaloacetate. Reaction R00342 (DU500_02885), as in step 10 of module M00009.

[Shikimate pathway, phosphoenolpyruvate + erythrose-4P => chorismate (module M00022, partly present)]
1. Phosphoenolpyruvate + D-Erythrose 4-phosphate <=> 2-Dehydro-3-deoxy-D-arabino-heptonate 7-phosphate. Reaction R01826. No gene is listed for this step.
2. 2-Dehydro-3-deoxy-D-arabino-heptonate 7-phosphate <=> 3-Dehydroquinate. Reaction R03083. No gene is listed for this step.
3. 3-Dehydroquinate <=> 3-Dehydroshikimate. 3-Dehydroquinate <=> 3-Dehydroshikimate + H2O (R03084, EC 4.2.1.10). Catalysed by 3-dehydroquinate dehydratase I: DU500_08590.
4. 3-Dehydroshikimate <=> Shikimate. Shikimate + NADP+ <=> 3-Dehydroshikimate + NADPH + H+ (R02413, EC 1.1.1.25). Catalysed by shikimate dehydrogenase: DU500_09670.
5. Shikimate <=> Shikimate 3-phosphate. ATP + Shikimate <=> ADP + Shikimate 3-phosphate (R02412, EC 2.7.1.71). Catalysed by shikimate kinase: DU500_09490.
6. Shikimate 3-phosphate <=> 5-O-(1-Carboxyvinyl)-3-phosphoshikimate. Phosphoenolpyruvate + Shikimate 3-phosphate <=> Orthophosphate + 5-O-(1-Carboxyvinyl)-3-phosphoshikimate (R03460, EC 2.5.1.19). Catalysed by 3-phosphoshikimate 1-carboxyvinyltransferase: aroA (DU500_09345).
7. 5-O-(1-Carboxyvinyl)-3-phosphoshikimate <=> Chorismate. 5-O-(1-Carboxyvinyl)-3-phosphoshikimate <=> Chorismate + Orthophosphate (R01714, EC 4.2.3.5). Catalysed by chorismate synthase: DU500_09340.

[Semi-phosphorylative Entner-Doudoroff pathway, gluconate => glycerate-3P (module M00308, partly present)]
1. D-Gluconic acid <=> 2-Dehydro-3-deoxy-D-gluconate. D-Gluconic acid <=> 2-Dehydro-3-deoxy-D-gluconate + H2O (R01538, EC 4.2.1.140). Catalysed by gluconate/galactonate dehydratase: DU500_05985, DU500_13755.
